Pathway: Metabolic pathways - Maniola jurtina (meadow brown) (part 3 of 10)
KEGG pathway mju01100
Organism: Maniola jurtina (meadow brown) (Eukaryotes > Animals > Insects > Lepidoptera)
Projected from a reference pathway through KEGG orthologs, so not all of it need apply to this organism.

## Pyrimidine degradation, uracil => beta-alanine, thymine => 3-aminoisobutanoate (module M00046, complete in this genome)
Step 5: (R)-5,6-Dihydrothymine <=> (R)-3-Ureidoisobutyrate. (R)-5,6-Dihydrothymine + H2O <=> (R)-3-Ureidoisobutyrate (R03055, EC 3.5.2.2). Catalysed by dihydropyrimidinase: CRMP.
Step 6: (R)-3-Ureidoisobutyrate <=> (R)-3-Amino-2-methylpropanoate. (R)-3-Ureidoisobutyrate + H2O <=> (R)-3-Amino-2-methylpropanoate + CO2 + Ammonia (R04666, EC 3.5.1.6). Catalysed by beta-ureidopropionase: 123874239, 123874491, 123874492.

## Tetrahydrobiopterin biosynthesis, GTP => BH4 (module M00842, complete in this genome)
Step 1: GTP <=> Formamidopyrimidine nucleoside triphosphate. GTP + H2O <=> Formamidopyrimidine nucleoside triphosphate (R00428, EC 3.5.4.16). Catalysed by GTP cyclohydrolase IA: Pu (123878199).
Step 2: Formamidopyrimidine nucleoside triphosphate <=> 2,5-Diaminopyrimidine nucleoside triphosphate. Formamidopyrimidine nucleoside triphosphate + H2O <=> 2,5-Diaminopyrimidine nucleoside triphosphate + Formate (R05046, EC 3.5.4.16). Catalysed by GTP cyclohydrolase IA: Pu.
Step 3: 2,5-Diaminopyrimidine nucleoside triphosphate <=> 2,5-Diamino-6-(5'-triphosphoryl-3',4'-trihydroxy-2'-oxopentyl)-amino-4-oxopyrimidine (R05048, EC 3.5.4.16). Catalysed by GTP cyclohydrolase IA: Pu.
Step 4: 2,5-Diamino-6-(5'-triphosphoryl-3',4'-trihydroxy-2'-oxopentyl)-amino-4-oxopyrimidine <=> 7,8-Dihydroneopterin 3'-triphosphate. 7,8-Dihydroneopterin 3'-triphosphate + H2O <=> 2,5-Diamino-6-(5'-triphosphoryl-3',4'-trihydroxy-2'-oxopentyl)-amino-4-oxopyrimidine (R04639, EC 3.5.4.16). Catalysed by GTP cyclohydrolase IA: Pu.
Step 5: 7,8-Dihydroneopterin 3'-triphosphate <=> 6-Pyruvoyltetrahydropterin. 7,8-Dihydroneopterin 3'-triphosphate <=> 6-Pyruvoyltetrahydropterin + Triphosphate (R04286, EC 4.2.3.12). Catalysed by 6-pyruvoyltetrahydropterin/6-carboxytetrahydropterin synthase: purple (123877949).
Step 6: 6-Pyruvoyltetrahydropterin <=> Tetrahydrobiopterin. Tetrahydrobiopterin + 2 NADP+ <=> 6-Pyruvoyltetrahydropterin + 2 NADPH + 2 H+ (R08208, EC 1.1.1.153). Catalysed by sepiapterin reductase: Sptr (123874077).

## Pyrimidine deoxyribonucleotide biosynthesis, UDP => dTTP (module M00938, complete in this genome)
Step 1: UDP <=> dUDP. Reaction R02018 (RnrL, RnrS), as in step 7 of module M00053.
Step 2: dUDP <=> dUTP. Reaction R02331 (awd, 123874103, nmdyn-D7, 123876053), as in step 8 of module M00053.
Step 3: dUTP <=> dUMP. dUTP + H2O <=> dUMP + Diphosphate (R02100, EC 3.6.1.23). Catalysed by dUTP diphosphatase: dUTPase (123876754).
Step 4: dUMP <=> dTMP. dUMP + 5,10-Methylenetetrahydrofolate <=> Dihydrofolate + dTMP (R02101, EC 2.1.1.45). Catalysed by thymidylate synthase: Tyms (123866287).
Step 5: dTMP <=> dTDP. ATP + dTMP <=> ADP + dTDP (R02094, EC 2.7.4.9). Catalysed by dTMP kinase: 123871979.
Step 6: dTDP <=> dTTP. ATP + dTDP <=> ADP + dTTP (R02093, EC 2.7.4.6). Catalysed by nucleoside-diphosphate kinase: awd, 123874103, nmdyn-D7, 123876053.

## Guanine ribonucleotide biosynthesis, IMP => GDP,GTP (module M00050, complete in this genome)
Step 1: IMP <=> Xanthosine 5'-phosphate. IMP + NAD+ + H2O <=> Xanthosine 5'-phosphate + NADH + H+ (R01130, EC 1.1.1.205). Catalysed by IMP dehydrogenase: ras (123865995).
Step 2: Xanthosine 5'-phosphate <=> GMP. ATP + Xanthosine 5'-phosphate + Ammonia <=> AMP + Diphosphate + GMP (R01230, EC 6.3.5.2). Catalysed by GMP synthase (glutamine-hydrolysing): bur (123874066). Alternatively: ATP + Xanthosine 5'-phosphate + L-Glutamine + H2O <=> AMP + Diphosphate + GMP + L-Glutamate (R01231, EC 6.3.5.2). Catalysed by GMP synthase (glutamine-hydrolysing): bur.
Step 3: GMP <=> GDP. ATP + GMP <=> ADP + GDP (R00332, EC 2.7.4.8). Catalysed by guanylate kinase: 123877686.
Step 4: GDP <=> GTP. ATP + GDP <=> ADP + GTP (R00330, EC 2.7.4.6). Catalysed by nucleoside-diphosphate kinase: awd, 123874103, nmdyn-D7, 123876053.

## Pyrimidine ribonucleotide biosynthesis, UMP => UDP/UTP,CDP/CTP (module M00052, complete in this genome)
Step 1: UMP <=> UDP. ATP + UMP <=> ADP + UDP (R00158, EC 2.7.4.14). Catalysed by UMP-CMP kinase: Dak1 (123876001).
Step 2: UDP <=> UTP. ATP + UDP <=> ADP + UTP (R00156, EC 2.7.4.6). Catalysed by nucleoside-diphosphate kinase: awd, 123874103, nmdyn-D7, 123876053.
Step 3: UTP <=> CTP. ATP + UTP + Ammonia <=> ADP + Orthophosphate + CTP (R00571, EC 6.3.4.2). Catalysed by CTP synthase: Ctps (123867559). Alternatively: ATP + UTP + L-Glutamine + H2O <=> ADP + Orthophosphate + CTP + L-Glutamate (R00573, EC 6.3.4.2). Catalysed by CTP synthase: Ctps.
Step 4: CTP <=> CDP. ATP + CDP <=> ADP + CTP (R00570, EC 2.7.4.6). Catalysed by nucleoside-diphosphate kinase: awd, 123874103, nmdyn-D7, 123876053.

## C1-unit interconversion, eukaryotes (module M00141, complete in this genome)
Step 1: Tetrahydrofolate <=> 5,10-Methylenetetrahydrofolate. 5,10-Methylenetetrahydrofolate + Glycine + H2O <=> Tetrahydrofolate + L-Serine (R00945, EC 2.1.2.1). Catalysed by glycine hydroxymethyltransferase: Shmt (123871986).
Step 2: 5,10-Methylenetetrahydrofolate <=> 5,10-Methenyltetrahydrofolate. 5,10-Methylenetetrahydrofolate + NADP+ <=> 5,10-Methenyltetrahydrofolate + NADPH (R01220, EC 1.5.1.5). Catalysed by methylenetetrahydrofolate dehydrogenase (NADP+) / methenyltetrahydrofolate cyclohydrolase / formyltetrahydrofolate synthetase: pug (123874906). Alternatively: 5,10-Methylenetetrahydrofolate + NAD+ <=> 5,10-Methenyltetrahydrofolate + NADH (R01218, EC 1.5.1.15). Catalysed by methylenetetrahydrofolate dehydrogenase(NAD+) / 5,10-methenyltetrahydrofolate cyclohydrolase: Nmdmc (123874472).
Step 3: 5,10-Methenyltetrahydrofolate <=> 10-Formyltetrahydrofolate. 5,10-Methenyltetrahydrofolate + H2O <=> 10-Formyltetrahydrofolate + H+ (R01655, EC 3.5.4.9). Catalysed by methylenetetrahydrofolate dehydrogenase (NADP+) / methenyltetrahydrofolate cyclohydrolase / formyltetrahydrofolate synthetase: pug; methylenetetrahydrofolate dehydrogenase(NAD+) / 5,10-methenyltetrahydrofolate cyclohydrolase: Nmdmc.
Step 4: 10-Formyltetrahydrofolate <=> Tetrahydrofolate. Tetrahydrofolate + Formate + ATP <=> ADP + Orthophosphate + 10-Formyltetrahydrofolate (R00943, EC 6.3.4.3). Catalysed by methylenetetrahydrofolate dehydrogenase (NADP+) / methenyltetrahydrofolate cyclohydrolase / formyltetrahydrofolate synthetase: pug.

## Tyrosine degradation, tyrosine => homogentisate (module M00044, complete in this genome)
Step 1: L-Tyrosine <=> 3-(4-Hydroxyphenyl)pyruvate. L-Tyrosine + 2-Oxoglutarate <=> 3-(4-Hydroxyphenyl)pyruvate + L-Glutamate (R00734, EC 2.6.1.1, 2.6.1.5). Catalysed by tyrosine aminotransferase: Tat (123868670); aspartate aminotransferase, cytoplasmic: Got1 (123864387); aspartate aminotransferase, mitochondrial: Got2 (123865345).
Step 2: 3-(4-Hydroxyphenyl)pyruvate <=> Homogentisate. 3-(4-Hydroxyphenyl)pyruvate + Oxygen <=> Homogentisate + CO2 (R02521, EC 1.13.11.27). Catalysed by 4-hydroxyphenylpyruvate dioxygenase: 123872719, 123872720.
Step 3: Homogentisate <=> 4-Maleylacetoacetate. Homogentisate + Oxygen <=> 4-Maleylacetoacetate (R02519, EC 1.13.11.5). Catalysed by homogentisate 1,2-dioxygenase: hgo (123873886).
Step 4: 4-Maleylacetoacetate <=> 4-Fumarylacetoacetate (R03181, EC 5.2.1.2). Catalysed by maleylacetoacetate isomerase: GSTz1 (123875146).
Step 5: 4-Fumarylacetoacetate <=> Acetoacetate + Fumarate. Acetoacetate + Fumarate <=> 4-Fumarylacetoacetate + H2O (R01364, EC 3.7.1.2). Catalysed by fumarylacetoacetase: Faa (123874105).

## Coenzyme A biosynthesis, pantothenate => CoA (module M00120, complete in this genome)
Step 1: Pantothenate <=> D-4'-Phosphopantothenate. ATP + Pantothenate <=> ADP + D-4'-Phosphopantothenate (R03018, EC 2.7.1.33). Catalysed by type II pantothenate kinase: 123864318, fbl (123878349).
Step 2: D-4'-Phosphopantothenate <=> (R)-4'-Phosphopantothenoyl-L-cysteine. ATP + D-4'-Phosphopantothenate + L-Cysteine <=> AMP + Diphosphate + (R)-4'-Phosphopantothenoyl-L-cysteine (R04230, EC 6.3.2.51). Catalysed by phosphopantothenate---cysteine ligase (ATP): Ppcs (123868766).
Step 3: (R)-4'-Phosphopantothenoyl-L-cysteine <=> Pantetheine 4'-phosphate. (R)-4'-Phosphopantothenoyl-L-cysteine <=> Pantetheine 4'-phosphate + CO2 (R03269, EC 4.1.1.36). Catalysed by phosphopantothenoylcysteine decarboxylase: Ppcdc (123872431).
Step 4: Pantetheine 4'-phosphate <=> Dephospho-CoA. ATP + Pantetheine 4'-phosphate <=> Diphosphate + Dephospho-CoA (R03035, EC 2.7.7.3). Catalysed by phosphopantetheine adenylyltransferase / dephospho-CoA kinase: Ppat-Dpck (123872372).
Step 5: Dephospho-CoA <=> CoA. ATP + Dephospho-CoA <=> ADP + CoA (R00130, EC 2.7.1.24). Catalysed by phosphopantetheine adenylyltransferase / dephospho-CoA kinase: Ppat-Dpck.

## Sphingosine biosynthesis (module M00099, complete in this genome)
Step 1: Palmitoyl-CoA <=> 3-Dehydrosphinganine. Palmitoyl-CoA + L-Serine <=> 3-Dehydrosphinganine + CoA + CO2 (R01281, EC 2.3.1.50). Catalysed by serine palmitoyltransferase: Spt-I (123868372), lace (123869845).
Step 2: 3-Dehydrosphinganine <=> Sphinganine. Sphinganine + NADP+ <=> 3-Dehydrosphinganine + NADPH + H+ (R02978, EC 1.1.1.102). Catalysed by 3-dehydrosphinganine reductase: Kdsr (123870533).
Step 3: Sphinganine <=> Dihydroceramide. Acyl-CoA + Sphinganine <=> CoA + Dihydroceramide (R06517, EC 2.3.1.291). Catalysed by sphingoid base N-palmitoyltransferase: 123871131, 123871132.
Step 4: Dihydroceramide <=> N-Acylsphingosine. Dihydroceramide + 2 Ferrocytochrome b5 + Oxygen + 2 H+ <=> N-Acylsphingosine + 2 Ferricytochrome b5 + 2 H2O (R06519, EC 1.14.19.17). Catalysed by sphingolipid 4-desaturase/C4-monooxygenase: ifc (123871154).
Step 5: N-Acylsphingosine <=> Sphingosine. N-Acylsphingosine + H2O <=> Fatty acid + Sphingosine (R01494, EC 3.5.1.23). Catalysed by alkaline ceramidase: bwa (123875749); neutral ceramidase: 123869382, CDase (123869785).

## N-glycan precursor trimming (module M00073, complete in this genome)
Step 1: (Glc)3 (GlcNAc)2 (Man)9 (Asn)1 <=> (Glc)2 (GlcNAc)2 (Man)9 (Asn)1. H2O + G00009 <=> beta-D-Glucose + G00171 (R05979, EC 3.2.1.106). Catalysed by mannosyl-oligosaccharide glucosidase: GCS1 (123878321).
Step 2: (Glc)2 (GlcNAc)2 (Man)9 (Asn)1 <=> (Glc)1 (GlcNAc)2 (Man)9 (Asn)1. H2O + G00171 <=> D-Glucose + G00010 (R05980, EC 3.2.1.207). Catalysed by mannosyl-oligosaccharide alpha-1,3-glucosidase: GCS2alpha (123878221).
Step 3: (Glc)1 (GlcNAc)2 (Man)9 (Asn)1 <=> (GlcNAc)2 (Man)9 (Asn)1. H2O + G00010 <=> D-Glucose + G00011 (R05981, EC 3.2.1.207). Catalysed by mannosyl-oligosaccharide alpha-1,3-glucosidase: GCS2alpha.
Step 4: (GlcNAc)2 (Man)9 (Asn)1 <=> (GlcNAc)2 (Man)8 (Asn)1. H2O + G00011 <=> D-Mannose + G10694 (R06722, EC 3.2.1.209). Catalysed by endoplasmic reticulum Man9GlcNAc2 1,2-alpha-mannosidase: alpha-Man-Ib (123880011).
Step 5: (GlcNAc)2 (Man)8 (Asn)1 <=> (GlcNAc)2 (Man)5 (Asn)1. G10694 + 3 H2O <=> G00012 + 3 D-Mannose (R12479, EC 3.2.1.113). Catalysed by mannosyl-oligosaccharide alpha-1,2-mannosidase: 123867829.

## Molybdenum cofactor biosynthesis, GTP => molybdenum cofactor (module M00880, complete in this genome)
Step 1: GTP <=> (8S)-3',8-Cyclo-7,8-dihydroguanosine 5'-triphosphate. GTP + S-Adenosyl-L-methionine + Reduced acceptor <=> (8S)-3',8-Cyclo-7,8-dihydroguanosine 5'-triphosphate + 5'-Deoxyadenosine + L-Methionine + Acceptor (R09394, EC 4.1.99.22). Catalysed by GTP 3',8-cyclase / cyclic pyranopterin monophosphate synthase: 123870331.
Step 2: (8S)-3',8-Cyclo-7,8-dihydroguanosine 5'-triphosphate <=> Precursor Z. (8S)-3',8-Cyclo-7,8-dihydroguanosine 5'-triphosphate + H2O <=> Precursor Z + Diphosphate (R11372, EC 4.6.1.17). Catalysed by GTP 3',8-cyclase / cyclic pyranopterin monophosphate synthase: 123870331.
Step 3: Precursor Z <=> Molybdopterin. Precursor Z + 2 Thiocarboxy-[sulfur-carrier protein] <=> Molybdopterin + 2 Sulfur-carrier protein (R09395, EC 2.8.1.12). Catalysed by molybdopterin synthase catalytic subunit: Mocs2B (123874863).
Step 4: Molybdopterin <=> Adenylated molybdopterin. ATP + Molybdopterin <=> Diphosphate + Adenylated molybdopterin (R09726, EC 2.7.7.75). Catalysed by gephyrin: cin (123871374).
Step 5: Adenylated molybdopterin <=> Molybdoenzyme molybdenum cofactor. Adenylated molybdopterin + Molybdate <=> Molybdoenzyme molybdenum cofactor + AMP + H2O (R09735, EC 2.10.1.1). Catalysed by gephyrin: cin.

## Guanine ribonucleotide degradation, GMP => Urate (module M00959, complete in this genome)
Step 1: GMP <=> Guanosine. GMP + H2O <=> Guanosine + Orthophosphate (R01227, EC 3.1.3.5). Catalysed by 5'-nucleotidase: 123865071, Nt5b.
Step 2: Guanosine <=> Guanine. Guanosine + Orthophosphate <=> Guanine + alpha-D-Ribose 1-phosphate (R02147, EC 2.4.2.1). Catalysed by purine-nucleoside phosphorylase: 123867959.
Step 3: Guanine <=> Xanthine. Guanine + H2O <=> Xanthine + Ammonia (R01676, EC 3.5.4.3). Catalysed by guanine deaminase: 123876735.
Step 4: Xanthine <=> Urate. Reaction R02103 (ry, Xdh2, 123872921, 123872923, 123873115, 123873116, 123873117, 123873118, 123873119, 123873120, 123873121, 123873139, 123873140, 123873263, 123873299, 123873431), as in step 7 of module M00958. Alternatively: Reaction R02107 (ry, Xdh2, 123872921, 123872923, 123873115, 123873116, 123873117, 123873118, 123873119, 123873120, 123873121, 123873139, 123873140, 123873263, 123873299, 123873431), as in step 7 of module M00958.

## Methionine degradation (module M00035, complete in this genome)
Step 1: L-Methionine <=> S-Adenosyl-L-methionine. Orthophosphate + Diphosphate + S-Adenosyl-L-methionine <=> ATP + L-Methionine + H2O (R00177, EC 2.5.1.6). Catalysed by S-adenosylmethionine synthetase: Sam-S (123867636).
Step 2: S-Adenosyl-L-methionine <=> S-Adenosyl-L-homocysteine. S-Adenosyl-L-methionine + DNA cytosine <=> S-Adenosyl-L-homocysteine + 5-Methylcytosine in DNA (R04858, EC 2.1.1.37). Catalysed by DNA (cytosine-5)-methyltransferase 1: Dnmt1 (123872649), 123880156, 123880636.
Step 3: S-Adenosyl-L-homocysteine <=> L-Homocysteine. S-Adenosyl-L-homocysteine + H2O <=> Adenosine + L-Homocysteine (R00192, EC 3.13.2.1). Catalysed by adenosylhomocysteinase: Ahcy (123875326), AhcyL1 (123879137).
Step 4: L-Serine + L-Homocysteine <=> L-Cystathionine. L-Serine + L-Homocysteine <=> L-Cystathionine + H2O (R01290, EC 4.2.1.22). Catalysed by cystathionine beta-synthase: 123874890, 123874891.

## Adenine ribonucleotide biosynthesis, IMP => ADP,ATP (module M00049, complete in this genome)
Step 1: IMP <=> N6-(1,2-Dicarboxyethyl)-AMP. GTP + IMP + L-Aspartate <=> GDP + Orthophosphate + N6-(1,2-Dicarboxyethyl)-AMP (R01135, EC 6.3.4.4). Catalysed by adenylosuccinate synthase: Adss (123874811).
Step 2: N6-(1,2-Dicarboxyethyl)-AMP <=> AMP. N6-(1,2-Dicarboxyethyl)-AMP <=> Fumarate + AMP (R01083, EC 4.3.2.2). Catalysed by adenylosuccinate lyase: Adsl.
Step 3: AMP => ADP. ATP + AMP <=> 2 ADP (R00127, EC 2.7.4.3). Catalysed by adenylate kinase: 123866560, Ak1 (123866621), Ak2 (123875212); adenylate kinase: Ak6 (123871010). Alternatively: Nucleoside triphosphate + AMP <=> NDP + ADP (R00333, EC 2.7.4.10). Catalysed by nucleoside-triphosphate--adenylate kinase: Ak3 (123881292).
Step 4: ADP <=> ATP. ATP + NDP <=> ADP + Nucleoside triphosphate (R00331, EC 2.7.4.6). Catalysed by nucleoside-diphosphate kinase: awd, 123874103, nmdyn-D7, 123876053.

## Inositol phosphate metabolism, PI=> PIP2 => Ins(1,4,5)P3 => Ins(1,3,4,5)P4 (module M00130, complete in this genome)
Step 1: 1-Phosphatidyl-D-myo-inositol <=> 1-Phosphatidyl-1D-myo-inositol 4-phosphate. ATP + 1-Phosphatidyl-D-myo-inositol <=> ADP + 1-Phosphatidyl-1D-myo-inositol 4-phosphate (R03361, EC 2.7.1.67). Catalysed by phosphatidylinositol 4-kinase A: Pi4KIIIalpha (123871091); phosphatidylinositol 4-kinase type 2: Pi4KIIalpha (123876608); phosphatidylinositol 4-kinase B: fwd (123867544).
Step 2: 1-Phosphatidyl-1D-myo-inositol 4-phosphate <=> 1-Phosphatidyl-D-myo-inositol 4,5-bisphosphate. ATP + 1-Phosphatidyl-1D-myo-inositol 4-phosphate <=> ADP + 1-Phosphatidyl-D-myo-inositol 4,5-bisphosphate (R03469, EC 2.7.1.68). Catalysed by 1-phosphatidylinositol-4-phosphate 5-kinase: PIP5K59B (123878981).
Step 3: 1-Phosphatidyl-D-myo-inositol 4,5-bisphosphate <=> D-myo-Inositol 1,4,5-trisphosphate. 1-Phosphatidyl-D-myo-inositol 4,5-bisphosphate + H2O <=> D-myo-Inositol 1,4,5-trisphosphate + 1,2-Diacyl-sn-glycerol (R03435, EC 3.1.4.11). Catalysed by phosphatidylinositol phospholipase C, gamma-1: sl (123880687); phosphatidylinositol phospholipase C, beta: Plc21C (123869438), norpA (123873360); phosphatidylinositol phospholipase C, epsilon: 123878419.
Step 4: D-myo-Inositol 1,4,5-trisphosphate <=> 1D-myo-Inositol 1,3,4,5-tetrakisphosphate. ATP + D-myo-Inositol 1,4,5-trisphosphate <=> ADP + 1D-myo-Inositol 1,3,4,5-tetrakisphosphate (R03433, EC 2.7.1.127). Catalysed by 1D-myo-inositol-triphosphate 3-kinase: IP3K2 (123873158), IP3K1 (123879373).

## Inositol phosphate metabolism, Ins(1,3,4,5)P4 => Ins(1,3,4)P3 => myo-inositol (module M00131, complete in this genome)
Step 1: 1D-myo-Inositol 1,3,4,5-tetrakisphosphate <=> 1D-myo-Inositol 1,3,4-trisphosphate. 1D-myo-Inositol 1,3,4,5-tetrakisphosphate + H2O <=> 1D-myo-Inositol 1,3,4-trisphosphate + Orthophosphate (R03430, EC 3.1.3.56). Catalysed by inositol polyphosphate 5-phosphatase INPP5A: 5PtaseI (123877541); inositol polyphosphate 5-phosphatase INPP5J/K: 123872340.
Step 2: 1D-myo-Inositol 1,3,4-trisphosphate <=> D-myo-Inositol 3,4-bisphosphate. 1D-myo-Inositol 1,3,4-trisphosphate + H2O <=> D-myo-Inositol 3,4-bisphosphate + Orthophosphate (R03427, EC 3.1.3.57). Catalysed by inositol polyphosphate 1-phosphatase: Ipp (123867665).
Step 3: D-myo-Inositol 3,4-bisphosphate <=> 1D-myo-Inositol 3-phosphate. D-myo-Inositol 3,4-bisphosphate + H2O <=> 1D-myo-Inositol 3-phosphate + Orthophosphate (R04372, EC 3.1.3.66). Catalysed by inositol polyphosphate-4-phosphatase: 123880155.
Step 4: 1D-myo-Inositol 3-phosphate <=> myo-Inositol. 1D-myo-Inositol 3-phosphate + H2O <=> myo-Inositol + Orthophosphate (R01187, EC 3.1.3.25). Catalysed by myo-inositol-1(or 4)-monophosphatase: 123871966.

## Glycosaminoglycan biosynthesis, linkage tetrasaccharide (module M00057, complete in this genome)
Step 1: [Protein]-L-serine <=> (Xyl)1 (Ser)1. UDP-D-xylose + [Protein]-L-serine <=> UDP + G00154 (R05925, EC 2.4.2.26). Catalysed by protein xylosyltransferase: oxt (123868270).
Step 2: (Xyl)1 (Ser)1 <=> (Gal)1 (Xyl)1 (Ser)1. UDP-D-galactose + G00154 <=> UDP + G00155 (R05926, EC 2.4.1.133). Catalysed by xylosylprotein 4-beta-galactosyltransferase: 123877852.
Step 3: (Gal)1 (Xyl)1 (Ser)1 <=> (Gal)2 (Xyl)1 (Ser)1. UDP-D-galactose + G00155 <=> UDP + G00156 (R05927, EC 2.4.1.134). Catalysed by galactosylxylosylprotein 3-beta-galactosyltransferase: beta3GalTII (123864867).
Step 4: (Gal)2 (Xyl)1 (Ser)1 <=> (Gal)2 (GlcA)1 (Xyl)1 (Ser)1. UDP-D-glucuronate + G00156 <=> UDP + G00157 (R05928, EC 2.4.1.135). Catalysed by galactosylgalactosylxylosylprotein 3-beta-glucuronosyltransferase 3: GlcAT-I (123872969).

## Glycine cleavage system (module M00621, complete in this genome)
Step 1: Glycine + Lipoylprotein <=> [Protein]-S8-aminomethyldihydrolipoyllysine + CO2 (R03425, EC 1.4.4.2). Catalysed by glycine cleavage system P protein (glycine dehydrogenase): 123867229.
Step 2: [Protein]-S8-aminomethyldihydrolipoyllysine + Tetrahydrofolate <=> Dihydrolipoylprotein + 5,10-Methylenetetrahydrofolate + Ammonia (R04125, EC 2.1.2.10). Catalysed by glycine cleavage system T protein (aminomethyltransferase): 123876624.
Step 3: Dihydrolipoylprotein <=> Lipoylprotein. Dihydrolipoylprotein + NAD+ <=> Lipoylprotein + NADH + H+ (R03815, EC 1.8.1.4). Catalysed by dihydrolipoyl dehydrogenase: DLDH.
Step 4: From the substrate of step 2: Glycine + Tetrahydrofolate <=> Ammonia + 5,10-Methylenetetrahydrofolate. Glycine + Tetrahydrofolate + NAD+ <=> 5,10-Methylenetetrahydrofolate + Ammonia + CO2 + NADH + H+ (R01221, EC 1.4.1.27). Catalysed by glycine cleavage system P protein (glycine dehydrogenase): 123867229; dihydrolipoyl dehydrogenase: DLDH; glycine cleavage system T protein (aminomethyltransferase): 123876624; glycine cleavage system H protein: 123868161, 123880005.

## Galactose degradation, Leloir pathway, galactose => alpha-D-glucose-1P (module M00632, complete in this genome)
Step 1: D-Galactose <=> alpha-D-Galactose (R10619, EC 5.1.3.3). Catalysed by aldose 1-epimerase: 123876315, 123880354.
Step 2: alpha-D-Galactose <=> alpha-D-Galactose 1-phosphate. ATP + alpha-D-Galactose <=> ADP + alpha-D-Galactose 1-phosphate (R01092, EC 2.7.1.6). Catalysed by galactokinase: 123871614.
Step 3: alpha-D-Galactose 1-phosphate + UDP-glucose <=> UDP-alpha-D-galactose + D-Glucose 1-phosphate. UDP-glucose + alpha-D-Galactose 1-phosphate <=> D-Glucose 1-phosphate + UDP-alpha-D-galactose (R00955, EC 2.7.7.12). Catalysed by UDPglucose--hexose-1-phosphate uridylyltransferase: Galt (123879582).
Step 4: UDP-alpha-D-galactose <=> UDP-glucose. UDP-glucose <=> UDP-alpha-D-galactose (R00291, EC 5.1.3.2). Catalysed by UDP-glucose 4-epimerase: 123875683.

## Fatty acid biosynthesis, initiation (module M00082, complete in this genome)
Step 1: Acetyl-CoA <=> Malonyl-CoA. ATP + Acetyl-CoA + HCO3- <=> ADP + Orthophosphate + Malonyl-CoA (R00742, EC 6.4.1.2). Catalysed by acetyl-CoA carboxylase / biotin carboxylase 1: ACC (123870778).
Step 2: Malonyl-CoA <=> Malonyl-[acyl-carrier protein]. Malonyl-CoA + Acyl-carrier protein <=> CoA + Malonyl-[acyl-carrier protein] (R01626, EC 2.3.1.39, 2.3.1.85). Catalysed by [acyl-carrier-protein] S-malonyltransferase: beg (123877839); fatty acid synthase, animal type: FASN1, 123871196, 123871198, 123871199, FASN3.
Step 3: From the substrate of step 1: Acetyl-CoA <=> Acetyl-[acyl-carrier protein]. Acetyl-CoA + Acyl-carrier protein <=> CoA + Acetyl-[acyl-carrier protein] (R01624, EC 2.3.1.85). Catalysed by fatty acid synthase, animal type: FASN1, 123871196, 123871198, 123871199, FASN3.
Step 4: Acetyl-[acyl-carrier protein] + Malonyl-[acyl-carrier protein] <=> Acetoacetyl-[acp]. Reaction R04355 (FASN1, 123871196, 123871198, 123871199, FASN3, 123880946), as in step 1 of module M00083.

## Triacylglycerol biosynthesis (module M00089, complete in this genome)
Step 1: sn-Glycerol 3-phosphate <=> 1-Acyl-sn-glycerol 3-phosphate. sn-Glycerol 3-phosphate + Acyl-CoA <=> 1-Acyl-sn-glycerol 3-phosphate + CoA (R00851, EC 2.3.1.15). Catalysed by glycerol-3-phosphate O-acyltransferase 1/2: mino (123877717); glycerol-3-phosphate O-acyltransferase 3/4: Gpat4 (123878516).
Step 2: 1-Acyl-sn-glycerol 3-phosphate <=> Phosphatidate. Phosphatidate + CoA <=> 1-Acyl-sn-glycerol 3-phosphate + Acyl-CoA (R02241, EC 2.3.1.51). Catalysed by lysophosphatidate acyltransferase: Agpat1 (123864158), 123864888, 123864889, 123864892; lysocardiolipin and lysophospholipid acyltransferase: 123870413; lysophospholipid acyltransferase 1/2: oys (123871797); lysophosphatidic acid acyltransferase / lysophosphatidylinositol acyltransferase: 123866935.
Step 3: Phosphatidate <=> 1,2-Diacyl-sn-glycerol. Phosphatidate + H2O <=> 1,2-Diacyl-sn-glycerol + Orthophosphate (R02239, EC 3.1.3.4). Catalysed by phospholipid phosphatase: 123875747, 123875751, 123875756, 123876012, 123876013, 123876014; phosphatidate phosphatase LPIN: Lpin (123873998).
Step 4: 1,2-Diacyl-sn-glycerol <=> Triacylglycerol. Triacylglycerol + CoA <=> 1,2-Diacyl-sn-glycerol + Acyl-CoA (R02251, EC 2.3.1.20). Catalysed by diacylglycerol O-acyltransferase 1: mdy (123868298).

## UDP-GlcNAc biosynthesis, eukaryotes, Fru-6P => UDP-GlcNAc (module M00892, complete in this genome)
Step 1: D-Fructose 6-phosphate <=> D-Glucosamine 6-phosphate. L-Glutamine + D-Fructose 6-phosphate <=> L-Glutamate + D-Glucosamine 6-phosphate (R00768, EC 2.6.1.16). Catalysed by glutamine---fructose-6-phosphate transaminase (isomerizing): 123864295.
Step 2: D-Glucosamine 6-phosphate <=> N-Acetyl-D-glucosamine 6-phosphate. Acetyl-CoA + D-Glucosamine 6-phosphate <=> CoA + N-Acetyl-D-glucosamine 6-phosphate (R02058, EC 2.3.1.4). Catalysed by glucosamine-phosphate N-acetyltransferase: Gnpnat (123874790).
Step 3: N-Acetyl-D-glucosamine 6-phosphate <=> N-Acetyl-alpha-D-glucosamine 1-phosphate (R08193, EC 5.4.2.3). Catalysed by phosphoacetylglucosamine mutase: nst (123877489).
Step 4: N-Acetyl-alpha-D-glucosamine 1-phosphate <=> UDP-N-acetyl-alpha-D-glucosamine. UTP + N-Acetyl-alpha-D-glucosamine 1-phosphate <=> Diphosphate + UDP-N-acetyl-alpha-D-glucosamine (R00416, EC 2.7.7.23). Catalysed by UDP-N-acetylglucosamine/UDP-N-acetylgalactosamine diphosphorylase: mmy (123879568).

## Proline metabolism (module M00972, complete in this genome)
Step 1: L-Ornithine <=> L-Glutamate 5-semialdehyde. L-Ornithine + 2-Oxoglutarate <=> L-Glutamate 5-semialdehyde + L-Glutamate (R00667, EC 2.6.1.13). Catalysed by ornithine--oxo-acid transaminase: Oat (123870223).
Step 2: L-Glutamate 5-semialdehyde <=> (S)-1-Pyrroline-5-carboxylate. L-Glutamate 5-semialdehyde <=> (S)-1-Pyrroline-5-carboxylate + H2O (R03314). Non-enzymatic.
Step 3: (S)-1-Pyrroline-5-carboxylate <=> L-Proline. L-Proline + NAD+ <=> (S)-1-Pyrroline-5-carboxylate + NADH + H+ (R01248, EC 1.5.1.2). Catalysed by pyrroline-5-carboxylate reductase: P5cr (123868820), P5cr-2 (123877343). Alternatively: L-Proline + NADP+ <=> (S)-1-Pyrroline-5-carboxylate + NADPH + H+ (R01251, EC 1.5.1.2). Catalysed by pyrroline-5-carboxylate reductase: P5cr, P5cr-2.
Step 4: L-Proline <=> (S)-1-Pyrroline-5-carboxylate. L-Proline + Quinone <=> (S)-1-Pyrroline-5-carboxylate + Hydroquinone (R01253, EC 1.5.5.2). Catalysed by proline dehydrogenase: slgA (123871282).

## GPI-anchor remodeling (module M00983, complete in this genome)
Step 1: C22970 <=> C22971. C22970 + H2O <=> C22971 + Hexadecanoic acid (R13398, EC 3.-.-.-). Catalysed by GPI inositol-deacylase: PGAP1 (123871996).
Step 2: C22971 <=> C22963. C22971 + H2O <=> C22963 + Ethanolamine phosphate (R13399, EC 3.1.-.-). Catalysed by ethanolamine phosphate phosphodiesterase: PGAP5 (123881252).
Step 3: C22963 <=> C22964. C22963 + H2O <=> C22964 + Unsaturated fatty acid (R13394, EC 3.1.1.-). Catalysed by post-GPI attachment to proteins factor 3: PGAP3 (123881067).
Step 4: C22964 <=> C22965. C22964 + Stearoyl-CoA <=> C22965 + CoA (R13396, EC 2.3.1.-). Catalysed by post-GPI attachment to proteins factor 2: 123866002, PGAP2 (123869432).

## Serine biosynthesis, glycerate-3P => serine (module M00020, complete in this genome)
Step 1: 3-Phospho-D-glycerate <=> 3-Phosphonooxypyruvate. 3-Phospho-D-glycerate + NAD+ <=> 3-Phosphonooxypyruvate + NADH + H+ (R01513, EC 1.1.1.95). Catalysed by D-3-phosphoglycerate dehydrogenase / 2-oxoglutarate reductase: 123880030.
Step 2: 3-Phosphonooxypyruvate <=> O-Phospho-L-serine. O-Phospho-L-serine + 2-Oxoglutarate <=> 3-Phosphonooxypyruvate + L-Glutamate (R04173, EC 2.6.1.52). Catalysed by phosphoserine aminotransferase: Psat1 (123867890), 123867891.
Step 3: O-Phospho-L-serine <=> L-Serine. O-Phospho-L-serine + H2O <=> L-Serine + Orthophosphate (R00582, EC 3.1.3.3). Catalysed by phosphoserine phosphatase: aay (123872295).

## Inositol phosphate metabolism, Ins(1,3,4)P3 => phytate (module M00132, complete in this genome)
Step 1: 1D-myo-Inositol 1,3,4-trisphosphate <=> 1D-myo-Inositol 1,3,4,6-tetrakisphosphate. ATP + 1D-myo-Inositol 1,3,4-trisphosphate <=> ADP + 1D-myo-Inositol 1,3,4,6-tetrakisphosphate (R03429, EC 2.7.1.159). Catalysed by inositol-1,3,4-trisphosphate 5/6-kinase / inositol-tetrakisphosphate 1-kinase: 123872983.
Step 2: 1D-myo-Inositol 1,3,4,6-tetrakisphosphate <=> 1D-myo-Inositol 1,3,4,5,6-pentakisphosphate. ATP + 1D-myo-Inositol 1,3,4,6-tetrakisphosphate <=> ADP + 1D-myo-Inositol 1,3,4,5,6-pentakisphosphate (R03478, EC 2.7.1.140). Catalysed by inositol-polyphosphate multikinase: Ipk2 (123873721).
Step 3: 1D-myo-Inositol 1,3,4,5,6-pentakisphosphate <=> Phytic acid. Phytic acid + ADP <=> 1D-myo-Inositol 1,3,4,5,6-pentakisphosphate + ATP (R05202, EC 2.7.1.158). Catalysed by inositol-pentakisphosphate 2-kinase: 123873658.

## Glycosaminoglycan biosynthesis, heparan sulfate backbone (module M00059, complete in this genome)
Step 1: (Gal)2 (GlcA)1 (Xyl)1 (Ser)1 <=> (Gal)2 (GlcA)1 (GlcNAc)1 (Xyl)1 (Ser)1. UDP-N-acetyl-D-glucosamine + G00157 <=> UDP + G00162 (R05930, EC 2.4.1.223). Catalysed by alpha-1,4-N-acetylglucosaminyltransferase EXTL3: botv (123864564).
Step 2: (Gal)2 (GlcA)1 (GlcNAc)1 (Xyl)1 (Ser)1 <=> (Gal)2 (GlcA)2 (GlcNAc)1 (Xyl)1 (Ser)1. UDP-D-glucuronate + G00162 <=> UDP + G00163 (R05935, EC 2.4.1.225). Catalysed by glucuronyl/N-acetylglucosaminyl transferase EXT1: ttv (123875294); glucuronyl/N-acetylglucosaminyl transferase EXT2: sotv (123870585).
Step 3: (Gal)2 (GlcA)2 (GlcNAc)1 (Xyl)1 (Ser)1 <=> (Gal)2 (GlcA)2 (GlcNAc)2 (Xyl)1 (Ser)1. UDP-N-acetyl-D-glucosamine + G00163 <=> UDP + G00164 (R05936, EC 2.4.1.224). Catalysed by alpha-1,4-N-acetylglucosaminyltransferase EXTL3: botv.

## Proline biosynthesis, glutamate => proline (module M00015, complete in this genome)
Step 1: L-Glutamate <=> L-Glutamyl 5-phosphate. ATP + L-Glutamate <=> ADP + L-Glutamyl 5-phosphate (R00239, EC 2.7.2.11). Catalysed by delta-1-pyrroline-5-carboxylate synthetase: P5CS (123870286).
Step 2: L-Glutamyl 5-phosphate <=> L-Glutamate 5-semialdehyde. L-Glutamate 5-semialdehyde + Orthophosphate + NADP+ <=> L-Glutamyl 5-phosphate + NADPH + H+ (R03313, EC 1.2.1.41). Catalysed by delta-1-pyrroline-5-carboxylate synthetase: P5CS.
Step 3: L-Glutamate 5-semialdehyde <=> (S)-1-Pyrroline-5-carboxylate. L-Glutamate 5-semialdehyde <=> (S)-1-Pyrroline-5-carboxylate + H2O (R03314). Non-enzymatic.
Step 4: (S)-1-Pyrroline-5-carboxylate <=> L-Proline. Reaction R01251 (P5cr, P5cr-2), as in step 3 of module M00972.

## Acylglycerol degradation (module M00098, complete in this genome)
Step 1: Triacylglycerol <=> 1,2-Diacyl-sn-glycerol. Triacylglycerol + H2O <=> 1,2-Diacyl-sn-glycerol + Fatty acid (R02250, EC 3.1.1.3). Catalysed by pancreatic triacylglycerol lipase: 123864786, 123866563, 123867234; gastric triacylglycerol lipase: 123864267.
Step 2: 1,2-Diacyl-sn-glycerol <=> 1-Acylglycerol. 1,2-Diacyl-sn-glycerol + H2O <=> 1-Acylglycerol + Fatty acid (R02687, EC 3.1.1.3). Catalysed by pancreatic triacylglycerol lipase: 123864786, 123866563, 123867234; gastric triacylglycerol lipase: 123864267.
Step 3: 1-Acylglycerol <=> Glycerol. 1-Acylglycerol + H2O <=> Glycerol + Fatty acid (R01351, EC 3.1.1.23). Catalysed by abhydrolase domain-containing protein 16A: 123880402.

## UDP-Glc biosynthesis, Glc => UDP-Glc (module M00549, complete in this genome)
Step 1: alpha-D-Glucose <=> alpha-D-Glucose 6-phosphate. Reaction R01786 (Hex-A, 123877384), as in step 1 of module M00001.
Step 2: alpha-D-Glucose 6-phosphate <=> D-Glucose 1-phosphate. D-Glucose 1-phosphate <=> alpha-D-Glucose 6-phosphate (R00959, EC 5.4.2.2). Catalysed by phosphoglucomutase: Pgm1 (123873715); phosphoglucomutase / phosphopentomutase: Pgm2a (123869285).
Step 3: D-Glucose 1-phosphate <=> UDP-glucose. UTP + D-Glucose 1-phosphate <=> Diphosphate + UDP-glucose (R00289, EC 2.7.7.9). Catalysed by UTP--glucose-1-phosphate uridylyltransferase: UGP (123877024).

## Phosphatidylcholine (PC) biosynthesis, choline => PC (module M00090, complete in this genome)
Step 1: Choline <=> Choline phosphate. ATP + Choline <=> ADP + Choline phosphate (R01021, EC 2.7.1.32). Catalysed by choline/ethanolamine kinase: 123871237.
Step 2: Choline phosphate <=> CDP-choline. CTP + Choline phosphate <=> Diphosphate + CDP-choline (R01890, EC 2.7.7.15). Catalysed by choline-phosphate cytidylyltransferase: 123864797.
Step 3: CDP-choline <=> Phosphatidylcholine. CDP-choline + 1,2-Diacyl-sn-glycerol <=> CMP + Phosphatidylcholine (R01321, EC 2.7.8.2). Catalysed by choline/ethanolamine phosphotransferase: bbc (123865961).

## Phosphatidylethanolamine (PE) biosynthesis, ethanolamine => PE (module M00092, complete in this genome)
Step 1: Ethanolamine <=> Ethanolamine phosphate. ATP + Ethanolamine <=> ADP + Ethanolamine phosphate (R01468, EC 2.7.1.82). Catalysed by ethanolamine kinase: eas (123866390); choline/ethanolamine kinase: 123871237.
Step 2: Ethanolamine phosphate <=> CDP-ethanolamine. CTP + Ethanolamine phosphate <=> Diphosphate + CDP-ethanolamine (R02038, EC 2.7.7.14). Catalysed by ethanolamine-phosphate cytidylyltransferase: Pect (123868424).
Step 3: CDP-ethanolamine <=> Phosphatidylethanolamine. CDP-ethanolamine + 1,2-Diacyl-sn-glycerol <=> CMP + Phosphatidylethanolamine (R02057, EC 2.7.8.1). Catalysed by ethanolaminephosphotransferase: 123865776, 123869640; choline/ethanolamine phosphotransferase: bbc.

## Arginine biosynthesis, ornithine => arginine (module M00844, complete in this genome)
Step 1: Carbamoyl phosphate + L-Ornithine <=> L-Citrulline. Carbamoyl phosphate + L-Ornithine <=> Orthophosphate + L-Citrulline (R01398, EC 2.1.3.3). Catalysed by ornithine carbamoyltransferase: 123877723.
Step 2: L-Citrulline + L-Aspartate <=> N-(L-Arginino)succinate. ATP + L-Citrulline + L-Aspartate <=> AMP + Diphosphate + N-(L-Arginino)succinate (R01954, EC 6.3.4.5). Catalysed by argininosuccinate synthase: Ass (123864143).
Step 3: N-(L-Arginino)succinate <=> L-Arginine + Fumarate. N-(L-Arginino)succinate <=> Fumarate + L-Arginine (R01086, EC 4.3.2.1). Catalysed by argininosuccinate lyase: Argl (123880862).

## Lipoic acid biosynthesis, animals and bacteria, octanoyl-ACP => dihydrolipoyl-H => dihydrolipoyl-E2 (module M00883, complete in this genome)
Step 1: Octanoyl-[acp] <=> [Glycine cleavage system H]-N6-octanoyl-L-lysine. Octanoyl-[acp] + Glycine cleavage system H <=> [Glycine cleavage system H]-N6-octanoyl-L-lysine + Acyl-carrier protein (R12428, EC 2.3.1.181). Catalysed by lipoyl(octanoyl) transferase 2: Lipt2 (123864584).
